# Biosynthesis of secondary metabolites - Rathayibacter iranicus (part 2 of 2)
KEGG pathway ria01110
Organism: Rathayibacter iranicus (Prokaryotes > Bacteria > Actinomycetota > Rathayibacter)
Derived from the reference map by orthology, which does not show that the pathway is active here.

[Further reactions]
3-Hydroxyhexadeca-4,6,8,10,12,14-hexaenoyl-[acp] <=> 1,3,5,7,9,11,13-Pentadecaheptaene. 3-Hydroxyhexadeca-4,6,8,10,12,14-hexaenoyl-[acp] <=> 1,3,5,7,9,11,13-Pentadecaheptaene + CO2 + Acyl-carrier protein (R11436). Catalysed by enediyne core biosynthesis thioesterase: C7V51_07100.
Malonyl-CoA <=> Dodecanoyl-[acyl-carrier protein]. Malonyl-CoA + Acetyl-CoA <=> Dodecanoyl-[acyl-carrier protein] (R11671). Catalysed by [acyl-carrier-protein] S-malonyltransferase: C7V51_05570.
L-Aspartate <=> Oxaloacetate. L-Aspartate + 2-Oxoglutarate <=> Oxaloacetate + L-Glutamate (R00355, EC 2.6.1.1). Catalysed by aspartate aminotransferase: C7V51_15435.
Phosphoenolpyruvate + Glycerone <=> Pyruvate + Glycerone phosphate (R01012, EC 2.7.1.121). Catalysed by phosphoenolpyruvate---glycerone phosphotransferase subunit DhaK: C7V51_02525.
Pyruvate <=> Phosphoenolpyruvate. ATP + Pyruvate <=> ADP + Phosphoenolpyruvate (R00200, EC 2.7.1.40). Catalysed by pyruvate kinase: pyk (C7V51_03870).
Pyruvate <=> Acetyl-CoA. Pyruvate + CoA + NAD+ <=> Acetyl-CoA + CO2 + NADH + H+ (R00209, EC 1.2.1.104). Catalysed by pyruvate dehydrogenase E1 component: aceE (C7V51_05560); dihydrolipoyl dehydrogenase: lpdA; pyruvate dehydrogenase E2 component (dihydrolipoyllysine-residue acetyltransferase): sucB (C7V51_04635).
Oxaloacetate <=> Phosphoenolpyruvate. GTP + Oxaloacetate <=> GDP + Phosphoenolpyruvate + CO2 (R00431, EC 4.1.1.32). Catalysed by phosphoenolpyruvate carboxykinase (GTP): C7V51_08130.
Oxaloacetate <=> Phosphoenolpyruvate. ITP + Oxaloacetate <=> IDP + Phosphoenolpyruvate + CO2 (R00726, EC 4.1.1.32). Catalysed by phosphoenolpyruvate carboxykinase (GTP): C7V51_08130.
L-Tyrosine <=> 3-(4-Hydroxyphenyl)pyruvate. L-Tyrosine + 2-Oxoglutarate <=> 3-(4-Hydroxyphenyl)pyruvate + L-Glutamate (R00734, EC 2.6.1.1, 2.6.1.9). Catalysed by aspartate aminotransferase: C7V51_15435; histidinol-phosphate aminotransferase: C7V51_01770, hisC.
Isopentenyl diphosphate + Geranyl diphosphate <=> 2-cis,6-trans-Farnesyl diphosphate. Geranyl diphosphate + Isopentenyl diphosphate <=> 2-cis,6-trans-Farnesyl diphosphate + Diphosphate (R08528, EC 2.5.1.68). Catalysed by short-chain Z-isoprenyl diphosphate synthase: C7V51_07365.
Dimethylallyl diphosphate <=> tRNA containing 6-isopentenyladenosine. Dimethylallyl diphosphate + tRNA adenine <=> Diphosphate + tRNA containing 6-isopentenyladenosine (R01122, EC 2.5.1.75). Catalysed by tRNA dimethylallyltransferase: C7V51_01730.
Dimethylallyl diphosphate <=> 1-Hydroxy-2-methyl-2-butenyl 4-diphosphate. Dimethylallyl diphosphate + 2 Oxidized ferredoxin + H2O <=> 1-Hydroxy-2-methyl-2-butenyl 4-diphosphate + 2 Reduced ferredoxin + 2 H+ (R08210, EC 1.17.7.4). Catalysed by 4-hydroxy-3-methylbut-2-en-1-yl diphosphate reductase: C7V51_07315.
Menaquinone <=> Menaquinol. Menaquinone + H+ + NADH <=> Menaquinol + NAD+ (R02964, EC 1.6.5.2). Catalysed by NAD(P)H dehydrogenase (quinone): C7V51_12735.
Phylloquinol <=> Phylloquinone. Phylloquinone + NADH + H+ <=> Phylloquinol + NAD+ (R03816, EC 1.6.5.2). Catalysed by NAD(P)H dehydrogenase (quinone): C7V51_12735.
2-Oxoglutarate <=> Succinyl-CoA. 2-Oxoglutarate + CoA + NAD+ <=> Succinyl-CoA + CO2 + NADH + H+ (R08549, EC 1.2.1.105). Catalysed by dihydrolipoyl dehydrogenase: lpdA; multifunctional 2-oxoglutarate metabolism enzyme: kgd (C7V51_07560).
L-Glutamate <=> 2-Oxoglutarate. 2 L-Glutamate + NADP+ <=> L-Glutamine + 2-Oxoglutarate + NADPH + H+ (R00114, EC 1.4.1.13). Catalysed by glutamate synthase (NADPH) large chain: C7V51_03860; glutamate synthase (NADPH) small chain: gltD (C7V51_03865).
L-Glutamate <=> L-Glutamyl 5-phosphate. ATP + L-Glutamate <=> ADP + L-Glutamyl 5-phosphate (R00239, EC 2.7.2.11). Catalysed by glutamate 5-kinase: proB (C7V51_04345).
L-Glutamate <=> N-Acetyl-L-glutamate. Acetyl-CoA + L-Glutamate <=> CoA + N-Acetyl-L-glutamate (R00259, EC 2.3.1.1). Catalysed by amino-acid N-acetyltransferase: C7V51_14740; glutamate N-acetyltransferase / amino-acid N-acetyltransferase: C7V51_01855; N-acetylglutamate synthase: C7V51_13040.
N-Acetyl-L-glutamate <=> N-Acetyl-L-glutamate 5-phosphate. ATP + N-Acetyl-L-glutamate <=> ADP + N-Acetyl-L-glutamate 5-phosphate (R02649, EC 2.7.2.8). Catalysed by acetylglutamate kinase: argB (C7V51_01860).
Uroporphyrinogen I <=> Coproporphyrinogen I. Uroporphyrinogen I <=> Coproporphyrinogen I + 4 CO2 (R04972, EC 4.1.1.37). Catalysed by uroporphyrinogen decarboxylase: C7V51_10360.
Coproporphyrinogen III <=> Coproporphyrin III. Coproporphyrinogen III + 3 Oxygen <=> Coproporphyrin III + 3 Hydrogen peroxide (R04178, EC 1.3.3.15). Catalysed by protoporphyrinogen/coproporphyrinogen III oxidase: C7V51_10355.
Protoporphyrin <=> Magnesium protoporphyrin. ATP + Protoporphyrin + Magnesium cation + H2O <=> ADP + Orthophosphate + Magnesium protoporphyrin + 2 H+ (R03877, EC 6.6.1.1). Catalysed by magnesium chelatase subunit I: C7V51_14305.
Heme <=> Heme O. Heme + H2O + trans,trans-Farnesyl diphosphate <=> Heme O + Diphosphate (R07411, EC 2.5.1.141). Catalysed by heme o synthase: C7V51_04145.
Heme O <=> Heme A. Heme O + H2O + 2 Acceptor <=> Heme A + 2 Reduced acceptor (R07412, EC 1.17.99.9). Catalysed by heme a synthase: C7V51_04150.
Heme <=> Biliverdin. Heme + 6 Reduced ferredoxin + 3 Oxygen + 6 H+ <=> Biliverdin + Fe2+ + CO + 6 Oxidized ferredoxin + 3 H2O (R11579, EC 1.14.15.20). Catalysed by heme oxygenase (biliverdin-producing, ferredoxin): C7V51_10530.
3-Phospho-D-glycerate <=> 3-Phospho-D-glyceroyl phosphate. ATP + 3-Phospho-D-glycerate <=> ADP + 3-Phospho-D-glyceroyl phosphate (R01512, EC 2.7.2.3). Catalysed by phosphoglycerate kinase: pgk (C7V51_04095).
3-Phospho-D-glycerate <=> 3-Phosphonooxypyruvate. 3-Phospho-D-glycerate + NAD+ <=> 3-Phosphonooxypyruvate + NADH + H+ (R01513, EC 1.1.1.95). Catalysed by D-3-phosphoglycerate dehydrogenase / 2-oxoglutarate reductase: C7V51_01235.
L-Serine <=> Pyruvate. L-Serine <=> Pyruvate + Ammonia (R00220, EC 4.3.1.17, 4.3.1.19). Catalysed by L-serine dehydratase: C7V51_00305; threonine dehydratase: C7V51_07395.
L-Serine <=> O-Phospho-L-serine. O-Phospho-L-serine + H2O <=> L-Serine + Orthophosphate (R00582, EC 3.1.3.3). Catalysed by phosphoserine phosphatase: serB (C7V51_04230), C7V51_11695.
O-Phospho-L-serine <=> 3-Phosphonooxypyruvate. O-Phospho-L-serine + 2-Oxoglutarate <=> 3-Phosphonooxypyruvate + L-Glutamate (R04173, EC 2.6.1.52). Catalysed by phosphoserine aminotransferase: C7V51_08485.
L-Serine <=> L-Cysteine. L-Serine + Hydrogen sulfide <=> L-Cysteine + H2O (R00891, EC 4.2.1.22). Catalysed by cystathionine beta-synthase: C7V51_15715.
L-Serine <=> L-Cystathionine. L-Serine + L-Homocysteine <=> L-Cystathionine + H2O (R01290, EC 4.2.1.22). Catalysed by cystathionine beta-synthase: C7V51_15715.
L-Cystathionine <=> L-Homocysteine. L-Cystathionine + H2O <=> L-Homocysteine + Ammonia + Pyruvate (R01286, EC 4.4.1.13). Catalysed by cysteine-S-conjugate beta-lyase: C7V51_07200.
2-(2'-Methylthio)ethylmalic acid <=> 3-(2'-Methylthio)ethylmalic acid (R08620, EC 4.2.1.170). Catalysed by 3-isopropylmalate/(R)-2-methylmalate dehydratase large subunit: leuC.
2-Oxo-5-methylthiopentanoic acid <=> Homomethionine. 2-Oxo-5-methylthiopentanoic acid + L-Amino acid <=> Homomethionine + 2-Oxo acid (R08622, EC 2.6.1.-). Catalysed by branched-chain amino acid aminotransferase: C7V51_01325.
L-Homocysteine <=> L-Methionine. 5-Methyltetrahydropteroyltri-L-glutamate + L-Homocysteine <=> Tetrahydropteroyltri-L-glutamate + L-Methionine (R04405, EC 2.1.1.14). Catalysed by 5-methyltetrahydropteroyltriglutamate--homocysteine methyltransferase: C7V51_01755.
L-Homocysteine <=> L-Methionine. S-Methyl-L-methionine + L-Homocysteine <=> 2 L-Methionine (R11063, EC 2.1.1.10). Catalysed by homocysteine S-methyltransferase: C7V51_06480.
D-Glycerate <=> 2-Phospho-D-glycerate. D-Glycerate + ATP <=> 2-Phospho-D-glycerate + ADP (R08572, EC 2.7.1.165). Catalysed by glycerate 2-kinase: C7V51_15780.
2-Phospho-D-glycerate <=> Phosphoenolpyruvate. 2-Phospho-D-glycerate <=> Phosphoenolpyruvate + H2O (R00658, EC 4.2.1.11). Catalysed by enolase 1/2/3: C7V51_00695.
2-Phospho-D-glycerate <=> 3-Phospho-D-glycerate (R01518, EC 5.4.2.11). Catalysed by 2,3-bisphosphoglycerate-dependent phosphoglycerate mutase: C7V51_08635; 2,3-bisphosphoglycerate-dependent phosphoglycerate mutase: C7V51_13190.
Ammonia <=> L-Glutamine. L-Glutamine + H2O <=> L-Glutamate + Ammonia (R00256, EC 3.5.1.2, 6.3.5.5). Catalysed by carbamoyl-phosphate synthase large subunit: carB; carbamoyl-phosphate synthase small subunit: C7V51_03755; phosphoribosylformylglycinamidine synthase subunit PurQ / glutaminase: C7V51_13400.
L-Proline <=> (S)-1-Pyrroline-5-carboxylate. L-Proline + NAD+ <=> (S)-1-Pyrroline-5-carboxylate + NADH + H+ (R01248, EC 1.5.1.2). Catalysed by pyrroline-5-carboxylate reductase: C7V51_15055.
L-Proline <=> (S)-1-Pyrroline-5-carboxylate. L-Proline + NADP+ <=> (S)-1-Pyrroline-5-carboxylate + NADPH + H+ (R01251, EC 1.5.1.2). Catalysed by pyrroline-5-carboxylate reductase: C7V51_15055.
L-Proline <=> (S)-1-Pyrroline-5-carboxylate. L-Proline + Quinone <=> (S)-1-Pyrroline-5-carboxylate + Hydroquinone (R01253, EC 1.5.5.2). Catalysed by RHH-type transcriptional regulator, proline utilization regulon repressor / proline dehydrogenase / delta 1-pyrroline-5-carboxylate dehydrogenase: C7V51_10250, C7V51_10845.
ATP + Glycerol <=> ADP + sn-Glycerol 3-phosphate (R00847, EC 2.7.1.30). Catalysed by glycerol kinase: glpK (C7V51_08105).
Links sn-Glycerol 3-phosphate and Glycerol. sn-Glycerol 3-phosphate + H2O <=> Glycerol + Orthophosphate (R00841, EC 3.1.3.21). Catalysed by glycerol-1-phosphatase: C7V51_13450.
Phosphatidylserine <=> Phosphatidylethanolamine. Phosphatidylserine <=> Phosphatidylethanolamine + CO2 (R02055, EC 4.1.1.65). Catalysed by phosphatidylserine decarboxylase: C7V51_11445.
Phosphatidate <=> CDP-diacylglycerol. CTP + Phosphatidate <=> Diphosphate + CDP-diacylglycerol (R01799, EC 2.7.7.41). Catalysed by phosphatidate cytidylyltransferase: C7V51_05150.
Phosphatidate <=> 1-Acyl-sn-glycerol 3-phosphate. Phosphatidate + CoA <=> 1-Acyl-sn-glycerol 3-phosphate + Acyl-CoA (R02241, EC 2.3.1.51). Catalysed by 1-acyl-sn-glycerol-3-phosphate acyltransferase: C7V51_02310, C7V51_05970, C7V51_06645.
ADP <=> ATP. ATP + NDP <=> ADP + Nucleoside triphosphate (R00331, EC 2.7.4.6). Catalysed by nucleoside-diphosphate kinase: C7V51_04765.
L-Ornithine <=> L-Glutamate 5-semialdehyde. L-Ornithine + 2-Oxoglutarate <=> L-Glutamate 5-semialdehyde + L-Glutamate (R00667, EC 2.6.1.13). Catalysed by ornithine--oxo-acid transaminase: rocD (C7V51_13835).
L-Glutamate 5-semialdehyde <=> L-Glutamyl 5-phosphate. L-Glutamate 5-semialdehyde + Orthophosphate + NADP+ <=> L-Glutamyl 5-phosphate + NADPH + H+ (R03313, EC 1.2.1.41). Catalysed by glutamate-5-semialdehyde dehydrogenase: C7V51_04730.
N-Acetyl-L-glutamate 5-semialdehyde <=> N-Acetyl-L-glutamate 5-phosphate. N-Acetyl-L-glutamate 5-semialdehyde + Orthophosphate + NADP+ <=> N-Acetyl-L-glutamate 5-phosphate + NADPH + H+ (R03443, EC 1.2.1.38). Catalysed by N-acetyl-gamma-glutamyl-phosphate reductase: C7V51_01850.
sn-Glycerol 3-phosphate <=> Glycerone phosphate. sn-Glycerol 3-phosphate + NAD+ <=> Glycerone phosphate + NADH + H+ (R00842, EC 1.1.1.94). Catalysed by glycerol-3-phosphate dehydrogenase (NAD(P)+): C7V51_06225.
sn-Glycerol 3-phosphate <=> Glycerone phosphate. sn-Glycerol 3-phosphate + NADP+ <=> Glycerone phosphate + NADPH + H+ (R00844, EC 1.1.1.94). Catalysed by glycerol-3-phosphate dehydrogenase (NAD(P)+): C7V51_06225.
sn-Glycerol 3-phosphate <=> Glycerone phosphate. sn-Glycerol 3-phosphate + FAD <=> Glycerone phosphate + FADH2 (R00848, EC 1.1.5.3). Catalysed by glycerol-3-phosphate dehydrogenase: C7V51_08115.
D-Ribulose 5-phosphate <=> D-Xylulose 5-phosphate (R01529, EC 5.1.3.1). Catalysed by ribulose-phosphate 3-epimerase: rpe (C7V51_03805).
2-Polyprenyl-6-methoxy-1,4-benzoquinone <=> 2-Polyprenyl-3-methyl-6-methoxy-1,4-benzoquinone. 2-Polyprenyl-6-methoxy-1,4-benzoquinone + S-Adenosyl-L-methionine <=> 2-Polyprenyl-3-methyl-6-methoxy-1,4-benzoquinone + S-Adenosyl-L-homocysteine (R08774). Catalysed by demethylmenaquinone methyltransferase / 2-methoxy-6-polyprenyl-1,4-benzoquinol methylase: C7V51_15240.
D-Fructose 6-phosphate <=> D-Fructose 1,6-bisphosphate. ATP + D-Fructose 6-phosphate <=> ADP + D-Fructose 1,6-bisphosphate (R00756, EC 2.7.1.11). Catalysed by ATP-dependent phosphofructokinase / diphosphate-dependent phosphofructokinase: C7V51_10265.
D-Fructose 1,6-bisphosphate <=> Glycerone phosphate + D-Glyceraldehyde 3-phosphate (R01068, EC 4.1.2.13). Catalysed by fructose-bisphosphate aldolase, class II: C7V51_07300.
D-Glyceraldehyde 3-phosphate <=> Glycerone phosphate (R01015, EC 5.3.1.1). Catalysed by triosephosphate isomerase (TIM): C7V51_04100.
D-Glyceraldehyde 3-phosphate <=> 3-Phospho-D-glyceroyl phosphate. D-Glyceraldehyde 3-phosphate + Orthophosphate + NAD+ <=> 3-Phospho-D-glyceroyl phosphate + NADH + H+ (R01061, EC 1.2.1.12). Catalysed by glyceraldehyde 3-phosphate dehydrogenase (phosphorylating): gap (C7V51_04090).
D-Glyceraldehyde 3-phosphate + D-Fructose 6-phosphate <=> D-Erythrose 4-phosphate + D-Xylulose 5-phosphate. D-Fructose 6-phosphate + D-Glyceraldehyde 3-phosphate <=> D-Erythrose 4-phosphate + D-Xylulose 5-phosphate (R01067, EC 2.2.1.1). Catalysed by transketolase: C7V51_04140.
D-Glyceraldehyde 3-phosphate + Sedoheptulose 7-phosphate <=> D-Xylulose 5-phosphate + D-Ribose 5-phosphate. Sedoheptulose 7-phosphate + D-Glyceraldehyde 3-phosphate <=> D-Ribose 5-phosphate + D-Xylulose 5-phosphate (R01641, EC 2.2.1.1). Catalysed by transketolase: C7V51_04140.
D-Ribose 5-phosphate <=> 5-Phospho-alpha-D-ribose 1-diphosphate. ATP + D-Ribose 5-phosphate <=> AMP + 5-Phospho-alpha-D-ribose 1-diphosphate (R01049, EC 2.7.6.1). Catalysed by ribose-phosphate pyrophosphokinase: C7V51_00400, C7V51_11700.
D-Ribose 5-phosphate <=> D-Ribulose 5-phosphate (R01056, EC 5.3.1.6). Catalysed by ribose 5-phosphate isomerase B: C7V51_04865.
D-Glyceraldehyde 3-phosphate + Sedoheptulose 7-phosphate <=> D-Erythrose 4-phosphate + D-Fructose 6-phosphate. Sedoheptulose 7-phosphate + D-Glyceraldehyde 3-phosphate <=> D-Erythrose 4-phosphate + D-Fructose 6-phosphate (R08575, EC 2.2.1.2). Catalysed by transaldolase: tal (C7V51_04135).
D-Fructose 6-phosphate <=> D-Fructose 1,6-bisphosphate. D-Fructose 1,6-bisphosphate + H2O <=> D-Fructose 6-phosphate + Orthophosphate (R00762, EC 3.1.3.11). Catalysed by fructose-1,6-bisphosphatase II: glpX (C7V51_07295), glpX (C7V51_15385).
D-Fructose 6-phosphate <=> D-Fructose 1,6-bisphosphate. Diphosphate + D-Fructose 6-phosphate <=> Orthophosphate + D-Fructose 1,6-bisphosphate (R00764, EC 2.7.1.90). Catalysed by ATP-dependent phosphofructokinase / diphosphate-dependent phosphofructokinase: C7V51_10265.
L-2-Aminoadipate <=> 2-Oxoadipate. L-2-Aminoadipate + 2-Oxoglutarate <=> 2-Oxoadipate + L-Glutamate (R01939, EC 2.6.1.39). Catalysed by 2-aminoadipate transaminase: C7V51_12255.
2-Oxoadipate <=> Glutaryl-CoA. 2-Oxoadipate + CoA + NAD+ <=> Glutaryl-CoA + CO2 + NADH + H+ (R01933, EC 1.2.1.-). Catalysed by dihydrolipoyl dehydrogenase: lpdA.
Glutaryl-CoA <=> Crotonoyl-CoA. Glutaryl-CoA + Electron-transferring flavoprotein <=> Crotonoyl-CoA + Reduced electron-transferring flavoprotein + CO2 (R02488, EC 1.3.8.6). Catalysed by glutaryl-CoA dehydrogenase: C7V51_07765.
Deacetylcephalosporin C <=> Cephalosporin C. Cephalosporin C + H2O <=> Deacetylcephalosporin C + Acetate (R03062, EC 3.1.1.41). Catalysed by cephalosporin-C deacetylase: C7V51_11535.
Indole <=> L-Tryptophan. L-Serine + Indole <=> L-Tryptophan + H2O (R00674, EC 4.2.1.20). Catalysed by tryptophan synthase alpha chain: C7V51_03850; tryptophan synthase beta chain: trpB.
L-Arginine <=> Urea + L-Ornithine. L-Arginine + H2O <=> L-Ornithine + Urea (R00551, EC 3.5.3.1). Catalysed by arginase: C7V51_00795.
Propanoyl-CoA <=> (S)-Methylmalonyl-CoA. ATP + Propanoyl-CoA + HCO3- <=> ADP + Orthophosphate + (S)-Methylmalonyl-CoA (R01859, EC 6.4.1.3). Catalysed by acetyl-CoA/propionyl-CoA/long-chain acyl-CoA carboxylase, biotin carboxylase, biotin carboxyl carrier protein: C7V51_07965; propionyl-CoA/long-chain acyl-CoA carboxylase carboxyl transferase subunit: C7V51_07925.
Prephenate <=> 3-(4-Hydroxyphenyl)pyruvate. Prephenate + NAD+ <=> 3-(4-Hydroxyphenyl)pyruvate + CO2 + NADH + H+ (R01728, EC 1.3.1.12). Catalysed by prephenate dehydrogenase: C7V51_01970.
Isocitrate <=> Oxalosuccinate. Isocitrate + NADP+ <=> Oxalosuccinate + NADPH + H+ (R01899, EC 1.1.1.42). Catalysed by isocitrate dehydrogenase: C7V51_08835.
Oxalosuccinate <=> 2-Oxoglutarate. Oxalosuccinate <=> 2-Oxoglutarate + CO2 (R00268, EC 1.1.1.42). Catalysed by isocitrate dehydrogenase: C7V51_08835.
(S)-Malate <=> Oxaloacetate. (S)-Malate + Quinone <=> Oxaloacetate + Hydroquinone (R00361, EC 1.1.5.4). Catalysed by malate dehydrogenase (quinone): C7V51_16110.
(S)-Malate <=> Fumarate. (S)-Malate <=> Fumarate + H2O (R01082, EC 4.2.1.2). Catalysed by fumarate hydratase, class II: aspA (C7V51_07340).
D-Glucose 1-phosphate <=> alpha-D-Glucose 6-phosphate (R00959, EC 5.4.2.2). Catalysed by phosphoglucomutase: C7V51_09710.
alpha-D-Glucose 6-phosphate <=> beta-D-Glucose 6-phosphate (R02739, EC 5.3.1.9). Catalysed by glucose-6-phosphate isomerase: C7V51_04130.
beta-D-Glucose 6-phosphate <=> D-Glucono-1,5-lactone 6-phosphate. beta-D-Glucose 6-phosphate + NADP+ <=> D-Glucono-1,5-lactone 6-phosphate + NADPH + H+ (R02736, EC 1.1.1.363, 1.1.1.49). Catalysed by glucose-6-phosphate 1-dehydrogenase: C7V51_01175, zwf (C7V51_02255), C7V51_04125.
D-Glucono-1,5-lactone 6-phosphate <=> 6-Phospho-D-gluconate. D-Glucono-1,5-lactone 6-phosphate + H2O <=> 6-Phospho-D-gluconate (R02035, EC 3.1.1.31). Catalysed by 6-phosphogluconolactonase: pgl (C7V51_04115).
6-Phospho-D-gluconate <=> D-Ribulose 5-phosphate. 6-Phospho-D-gluconate + NADP+ <=> D-Ribulose 5-phosphate + CO2 + NADPH + H+ (R01528, EC 1.1.1.44). Catalysed by 6-phosphogluconate dehydrogenase: C7V51_00515, gnd (C7V51_12315).
6-Phospho-D-gluconate <=> D-Ribulose 5-phosphate. 6-Phospho-D-gluconate + NAD+ <=> D-Ribulose 5-phosphate + CO2 + NADH + H+ (R10221, EC 1.1.1.343). Catalysed by 6-phosphogluconate dehydrogenase: C7V51_00515, gnd.
beta-D-Glucose 6-phosphate <=> D-Glucono-1,5-lactone 6-phosphate. beta-D-Glucose 6-phosphate + NAD+ <=> D-Glucono-1,5-lactone 6-phosphate + NADH + H+ (R10907, EC 1.1.1.363). Catalysed by glucose-6-phosphate 1-dehydrogenase: C7V51_01175, zwf, C7V51_04125.
alpha-D-Glucose 6-phosphate <=> beta-D-Fructose 6-phosphate (R02740, EC 5.3.1.9). Catalysed by glucose-6-phosphate isomerase: C7V51_04130.
alpha-D-Glucose 6-phosphate <=> D-Fructose 6-phosphate (R13199, EC 5.3.1.9). Catalysed by glucose-6-phosphate isomerase: C7V51_04130.
D-Glucose 1-phosphate <=> D-Glucose 6-phosphate (R08639, EC 5.4.2.2). Catalysed by phosphoglucomutase: C7V51_09710.
D-Glucose 6-phosphate <=> D-Glucose. ATP + D-Glucose <=> ADP + D-Glucose 6-phosphate (R00299, EC 2.7.1.2). Catalysed by glucokinase: C7V51_02305.
D-Glucono-1,5-lactone <=> D-Gluconic acid. D-Glucono-1,5-lactone + H2O <=> D-Gluconic acid (R01519, EC 3.1.1.17). Catalysed by gluconolactonase: C7V51_11310.
D-Gluconic acid <=> 6-Phospho-D-gluconate. ATP + D-Gluconic acid <=> ADP + 6-Phospho-D-gluconate (R01737, EC 2.7.1.12). Catalysed by gluconokinase: C7V51_02180.
D-Glucose 6-phosphate <=> D-Fructose 6-phosphate (R00771, EC 5.3.1.9). Catalysed by glucose-6-phosphate isomerase: C7V51_04130.
D-Glucose 6-phosphate <=> 1D-myo-Inositol 3-phosphate (R07324, EC 5.5.1.4). Catalysed by myo-inositol-1-phosphate synthase: C7V51_11200.
1D-myo-Inositol 3-phosphate <=> myo-Inositol. 1D-myo-Inositol 3-phosphate + H2O <=> myo-Inositol + Orthophosphate (R01187, EC 3.1.3.25). Catalysed by myo-inositol-1(or 4)-monophosphatase: C7V51_15295.
Starch <=> D-Glucose 1-phosphate. Starch + Orthophosphate <=> Amylose + D-Glucose 1-phosphate (R02111, EC 2.4.1.1). Catalysed by glycogen phosphorylase: C7V51_05095.
Starch <=> Maltose + Dextrin. Starch <=> Dextrin + Maltose (R02112, EC 3.2.1.1, 3.2.1.133). Catalysed by cyclomaltodextrinase / maltogenic alpha-amylase / neopullulanase: C7V51_10555; maltose alpha-D-glucosyltransferase / alpha-amylase: treS (C7V51_04265).
Maltodextrin <=> Maltose. Maltodextrin + H2O <=> Maltose (R11262, EC 3.2.1.1, 3.2.1.133). Catalysed by cyclomaltodextrinase / maltogenic alpha-amylase / neopullulanase: C7V51_10555; maltose alpha-D-glucosyltransferase / alpha-amylase: treS.
L-Homoserine <=> O-Succinyl-L-homoserine. Succinyl-CoA + L-Homoserine <=> CoA + O-Succinyl-L-homoserine (R01777, EC 2.3.1.46). Catalysed by homoserine O-acetyltransferase/O-succinyltransferase: C7V51_07480.
O-Succinyl-L-homoserine <=> Succinate + L-Cystathionine. O-Succinyl-L-homoserine + L-Cysteine <=> L-Cystathionine + Succinate (R03260, EC 2.5.1.48). Catalysed by cystathionine gamma-synthase: C7V51_15720.
Succinate <=> Succinyl-CoA. ATP + Succinate + CoA <=> ADP + Orthophosphate + Succinyl-CoA (R00405, EC 6.2.1.5). Catalysed by succinyl-CoA synthetase alpha subunit: C7V51_08985; succinyl-CoA synthetase beta subunit: C7V51_08990.
Succinate <=> Fumarate. Quinone + Succinate <=> Hydroquinone + Fumarate (R02164, EC 1.3.5.1). Catalysed by succinate dehydrogenase flavoprotein subunit: C7V51_08055; succinate dehydrogenase iron-sulfur subunit: C7V51_08060; succinate dehydrogenase cytochrome b subunit: sdhC (C7V51_08045); succinate dehydrogenase membrane anchor subunit: C7V51_08050.
L-Threonine <=> Glycine. L-Threonine <=> Glycine + Acetaldehyde (R00751, EC 4.1.2.48). Catalysed by threonine aldolase: C7V51_13050.
L-Threonine <=> 2-Oxobutanoate. L-Threonine <=> 2-Oxobutanoate + Ammonia (R00996, EC 4.3.1.19). Catalysed by threonine dehydratase: C7V51_07395.
Penicillin <=> Penicilloic acid. Penicillin + H2O <=> Penicilloic acid (R06363, EC 3.5.2.6). Catalysed by beta-lactamase class A: C7V51_12945.
Fe-coproporphyrin III <=> Coproporphyrin III. Fe-coproporphyrin III + 2 H+ <=> Coproporphyrin III + Fe2+ (R11329, EC 4.99.1.9). Catalysed by protoporphyrin/coproporphyrin ferrochelatase: C7V51_10330.
Aminofructose 6-phosphate <=> Iminoerythrose 4-phosphate. Aminofructose 6-phosphate + D-Ribose 5-phosphate <=> Iminoerythrose 4-phosphate + Sedoheptulose 7-phosphate (R06590, EC 2.2.1.1). Catalysed by transketolase: C7V51_04140.
AMP <=> ADP. ATP + AMP <=> 2 ADP (R00127, EC 2.7.4.3). Catalysed by adenylate kinase: C7V51_03935, C7V51_09335.
IMP <=> 1-(5'-Phosphoribosyl)-5-formamido-4-imidazolecarboxamide. IMP + H2O <=> 1-(5'-Phosphoribosyl)-5-formamido-4-imidazolecarboxamide (R01127, EC 3.5.4.10). Catalysed by phosphoribosylaminoimidazolecarboxamide formyltransferase / IMP cyclohydrolase: purH (C7V51_08865).
IMP <=> Xanthosine 5'-phosphate. IMP + NAD+ + H2O <=> Xanthosine 5'-phosphate + NADH + H+ (R01130, EC 1.1.1.205). Catalysed by IMP dehydrogenase: C7V51_09065, C7V51_09070.
Xanthosine 5'-phosphate <=> Xanthine. Xanthosine 5'-phosphate + Diphosphate <=> Xanthine + 5-Phospho-alpha-D-ribose 1-diphosphate (R02142, EC 2.4.2.8). Catalysed by hypoxanthine phosphoribosyltransferase: hpt (C7V51_14555).
Xanthosine 5'-phosphate <=> Xanthosine. Xanthosine 5'-phosphate + H2O <=> Xanthosine + Orthophosphate (R02719, EC 3.1.3.5). Catalysed by 5'-nucleotidase: C7V51_13650; 5'-nucleotidase: C7V51_13120.
Xanthosine <=> Xanthine. Xanthosine + Orthophosphate <=> Xanthine + alpha-D-Ribose 1-phosphate (R02297, EC 2.4.2.1). Catalysed by purine-nucleoside phosphorylase: C7V51_07975.
L-Asparagine <=> L-Aspartate. L-Asparagine + H2O <=> L-Aspartate + Ammonia (R00485, EC 3.5.1.1). Catalysed by L-asparaginase: C7V51_10925.
Ethanol <=> Acetaldehyde. Ethanol + NADP+ <=> Acetaldehyde + NADPH + H+ (R00746, EC 1.1.1.2). Catalysed by alcohol dehydrogenase (NADP+): C7V51_08790.
Ethanol <=> Acetaldehyde. Ethanol + NAD+ <=> Acetaldehyde + NADH + H+ (R00754, EC 1.1.1.1). Catalysed by alcohol dehydrogenase, propanol-preferring: C7V51_07500.
5-Phosphoribosylamine <=> 5-Phospho-alpha-D-ribose 1-diphosphate. 5-Phosphoribosylamine + Diphosphate + L-Glutamate <=> L-Glutamine + 5-Phospho-alpha-D-ribose 1-diphosphate + H2O (R01072, EC 2.4.2.14). Catalysed by amidophosphoribosyltransferase: C7V51_13705.
L-Leucine <=> 4-Methyl-2-oxopentanoate. L-Leucine + 2-Oxoglutarate <=> 4-Methyl-2-oxopentanoate + L-Glutamate (R01090, EC 2.6.1.42). Catalysed by branched-chain amino acid aminotransferase: C7V51_01325.
Butanoyl-CoA <=> Crotonoyl-CoA. Butanoyl-CoA + FAD <=> FADH2 + Crotonoyl-CoA (R01175, EC 1.3.3.6). Catalysed by acyl-CoA oxidase: C7V51_14405.
alpha-D-Glucose <=> beta-D-Glucose (R01602, EC 5.1.3.3). Catalysed by aldose 1-epimerase: C7V51_08770.
beta-D-Glucose <=> beta-D-Glucose 6-phosphate. ATP + beta-D-Glucose <=> ADP + beta-D-Glucose 6-phosphate (R01600, EC 2.7.1.2). Catalysed by glucokinase: C7V51_02305.
beta-D-Glucose <=> beta-D-Glucose 6-phosphate. Polyphosphate + beta-D-Glucose <=> Polyphosphate + beta-D-Glucose 6-phosphate (R02187, EC 2.7.1.63). Catalysed by polyphosphate glucokinase: C7V51_04685, C7V51_14985.
Apo-[acyl-carrier protein] <=> Acyl-carrier protein. CoA + Apo-[acyl-carrier protein] <=> Adenosine 3',5'-bisphosphate + Acyl-carrier protein (R01625, EC 2.7.8.7). Catalysed by holo-[acyl-carrier protein] synthase: C7V51_09170.
alpha-D-Glucose <=> alpha-D-Glucose 6-phosphate. ATP + alpha-D-Glucose <=> ADP + alpha-D-Glucose 6-phosphate (R01786, EC 2.7.1.2). Catalysed by glucokinase: C7V51_02305.
alpha-D-Glucose <=> alpha-D-Glucose 6-phosphate. Polyphosphate + alpha-D-Glucose <=> Polyphosphate + alpha-D-Glucose 6-phosphate (R02189, EC 2.7.1.63). Catalysed by polyphosphate glucokinase: C7V51_04685, C7V51_14985.
N-Acetylornithine <=> N-Acetyl-L-glutamate 5-semialdehyde. N-Acetylornithine + 2-Oxoglutarate <=> N-Acetyl-L-glutamate 5-semialdehyde + L-Glutamate (R02283, EC 2.6.1.11). Catalysed by acetylornithine/N-succinyldiaminopimelate aminotransferase: C7V51_01865.
Prunasin <=> Mandelonitrile. Prunasin + H2O <=> Mandelonitrile + D-Glucose (R02558, EC 3.2.1.21). Catalysed by beta-glucosidase: C7V51_00740, C7V51_09795.
Prunasin <=> Amygdalin. Prunasin + D-Glucose <=> Amygdalin + H2O (R02985, EC 3.2.1.21). Catalysed by beta-glucosidase: C7V51_00740, C7V51_09795.
Links (S)-2-Methylbutanoyl-CoA and CoA. (S)-2-Methylbutanoyl-CoA + Enzyme N6-(dihydrolipoyl)lysine <=> CoA + [Dihydrolipoyllysine-residue (2-methylpropanoyl)transferase] S-(2-methylbutanoyl)dihydrolipoyllysine (R03174, EC 2.3.1.168). Catalysed by 2-oxoisovalerate dehydrogenase E2 component (dihydrolipoyl transacylase): C7V51_10955.
5-Phosphoribosylamine <=> 5'-Phosphoribosylglycinamide. ATP + 5-Phosphoribosylamine + Glycine <=> ADP + Orthophosphate + 5'-Phosphoribosylglycinamide (R04144, EC 6.3.4.13). Catalysed by phosphoribosylamine---glycine ligase: C7V51_13640.
5'-Phosphoribosylglycinamide <=> 5'-Phosphoribosyl-N-formylglycinamide. 10-Formyltetrahydrofolate + 5'-Phosphoribosylglycinamide <=> Tetrahydrofolate + 5'-Phosphoribosyl-N-formylglycinamide (R04325, EC 2.1.2.2). Catalysed by phosphoribosylglycinamide formyltransferase 1: C7V51_08870.
5'-Phosphoribosyl-N-formylglycinamide <=> 2-(Formamido)-N1-(5'-phosphoribosyl)acetamidine. ATP + 5'-Phosphoribosyl-N-formylglycinamide + L-Glutamine + H2O <=> ADP + Orthophosphate + 2-(Formamido)-N1-(5'-phosphoribosyl)acetamidine + L-Glutamate (R04463, EC 6.3.5.3). Catalysed by phosphoribosylformylglycinamidine synthase subunit PurS: C7V51_13405; phosphoribosylformylglycinamidine synthase subunit PurQ / glutaminase: C7V51_13400; phosphoribosylformylglycinamidine synthase subunit PurL: C7V51_13330.
2-(Formamido)-N1-(5'-phosphoribosyl)acetamidine <=> Aminoimidazole ribotide. ATP + 2-(Formamido)-N1-(5'-phosphoribosyl)acetamidine <=> ADP + Orthophosphate + Aminoimidazole ribotide (R04208, EC 6.3.3.1). Catalysed by phosphoribosylformylglycinamidine cyclo-ligase: C7V51_13720.
Aminoimidazole ribotide <=> 5-Carboxyamino-1-(5-phospho-D-ribosyl)imidazole. ATP + Aminoimidazole ribotide + HCO3- <=> ADP + Orthophosphate + 5-Carboxyamino-1-(5-phospho-D-ribosyl)imidazole (R07404, EC 6.3.4.18). Catalysed by 5-(carboxyamino)imidazole ribonucleotide synthase: C7V51_07910.
5-Carboxyamino-1-(5-phospho-D-ribosyl)imidazole <=> 1-(5-Phospho-D-ribosyl)-5-amino-4-imidazolecarboxylate (R07405, EC 5.4.99.18). Catalysed by 5-(carboxyamino)imidazole ribonucleotide mutase: purE (C7V51_07905).
1-(5-Phospho-D-ribosyl)-5-amino-4-imidazolecarboxylate <=> 1-(5'-Phosphoribosyl)-5-amino-4-(N-succinocarboxamide)-imidazole. ATP + 1-(5-Phospho-D-ribosyl)-5-amino-4-imidazolecarboxylate + L-Aspartate <=> ADP + Orthophosphate + 1-(5'-Phosphoribosyl)-5-amino-4-(N-succinocarboxamide)-imidazole (R04591, EC 6.3.2.6). Catalysed by phosphoribosylaminoimidazole-succinocarboxamide synthase: C7V51_13475.
1-(5'-Phosphoribosyl)-5-amino-4-(N-succinocarboxamide)-imidazole <=> 1-(5'-Phosphoribosyl)-5-amino-4-imidazolecarboxamide. 1-(5'-Phosphoribosyl)-5-amino-4-(N-succinocarboxamide)-imidazole <=> Fumarate + 1-(5'-Phosphoribosyl)-5-amino-4-imidazolecarboxamide (R04559, EC 4.3.2.2). Catalysed by adenylosuccinate lyase: C7V51_10990.
1-(5'-Phosphoribosyl)-5-amino-4-imidazolecarboxamide <=> 1-(5'-Phosphoribosyl)-5-formamido-4-imidazolecarboxamide. 10-Formyltetrahydrofolate + 1-(5'-Phosphoribosyl)-5-amino-4-imidazolecarboxamide <=> Tetrahydrofolate + 1-(5'-Phosphoribosyl)-5-formamido-4-imidazolecarboxamide (R04560, EC 2.1.2.3). Catalysed by phosphoribosylaminoimidazolecarboxamide formyltransferase / IMP cyclohydrolase: purH.
2-Octaprenyl-6-methoxy-1,4-benzoquinone <=> 2-Octaprenyl-3-methyl-6-methoxy-1,4-benzoquinone. 2-Octaprenyl-6-methoxy-1,4-benzoquinone + S-Adenosyl-L-methionine <=> 2-Octaprenyl-3-methyl-6-methoxy-1,4-benzoquinone + S-Adenosyl-L-homocysteine (R04990). Catalysed by demethylmenaquinone methyltransferase / 2-methoxy-6-polyprenyl-1,4-benzoquinol methylase: C7V51_15240.
Very-long-chain acyl-CoA <=> Very-long-chain alpha-carboxyacyl-CoA. ATP + Very-long-chain acyl-CoA + HCO3- <=> ADP + Orthophosphate + Very-long-chain alpha-carboxyacyl-CoA (R13256, EC 6.4.1.-). Catalysed by acetyl-CoA/propionyl-CoA/long-chain acyl-CoA carboxylase, biotin carboxylase, biotin carboxyl carrier protein: C7V51_07965; propionyl-CoA/long-chain acyl-CoA carboxylase carboxyl transferase subunit: C7V51_07925.
Bilirubin <=> Biliverdin. Bilirubin + Oxidised coenzyme F420-(gamma-Glu)n <=> Biliverdin + Reduced coenzyme F420-(gamma-Glu)n (R12481, EC 1.3.98.-). Catalysed by F420H(2)-dependent biliverdin reductase: C7V51_08200.
UDP-glucose <=> D-Glucose 1-phosphate. UTP + D-Glucose 1-phosphate <=> Diphosphate + UDP-glucose (R00289, EC 2.7.7.9). Catalysed by UTP--glucose-1-phosphate uridylyltransferase: galU (C7V51_08240).
D-Fructose <=> D-Fructose 6-phosphate. ATP + D-Fructose <=> ADP + D-Fructose 6-phosphate (R00760, EC 2.7.1.4). Catalysed by fructokinase: C7V51_08325, C7V51_13820.
Sucrose <=> D-Fructose. Sucrose + H2O <=> D-Fructose + D-Glucose (R00801, EC 3.2.1.20). Catalysed by alpha-glucosidase: C7V51_00425, C7V51_15305.
UDP-glucose <=> alpha,alpha'-Trehalose 6-phosphate. UDP-glucose + alpha-D-Glucose 6-phosphate <=> UDP + alpha,alpha'-Trehalose 6-phosphate (R02737, EC 2.4.1.15). Catalysed by trehalose 6-phosphate synthase: C7V51_01195.
alpha,alpha'-Trehalose 6-phosphate <=> alpha,alpha-Trehalose. alpha,alpha'-Trehalose 6-phosphate + H2O <=> alpha,alpha-Trehalose + Orthophosphate (R02778, EC 3.1.3.12). Catalysed by trehalose 6-phosphate phosphatase: otsB (C7V51_01200).
(S)-3-Methyl-2-oxopentanoic acid + Enzyme N6-(lipoyl)lysine <=> [Dihydrolipoyllysine-residue (2-methylpropanoyl)transferase] S-(2-methylbutanoyl)dihydrolipoyllysine + CO2 (R04225, EC 1.2.4.4). Catalysed by 2-oxoisovalerate dehydrogenase E1 component subunit alpha: C7V51_10965; 2-oxoisovalerate dehydrogenase E1 component subunit beta: C7V51_10960.
Enzyme N6-(dihydrolipoyl)lysine + NAD+ <=> Enzyme N6-(lipoyl)lysine + NADH + H+ (R07618, EC 1.8.1.4). Catalysed by dihydrolipoyl dehydrogenase: lpdA.

[Other genes on the map]
C7V51_07085: DUF1702 domain-containing protein [K21160]
C7V51_07080: RNA-binding protein [K21162]
C7V51_07075: enediyne biosynthesis protein UnbU [K21163]
C7V51_07070: cytochrome P450 [K21164]

[Modules complete in this genome]
Valine/isoleucine biosynthesis, pyruvate => valine / 2-oxobutanoate => isoleucine (M00019)
Cysteine biosynthesis, serine => cysteine (M00021)
C10-C20 isoprenoid biosynthesis, bacteria (M00364)
C10-C20 isoprenoid biosynthesis, archaea (M00365)
Histidine biosynthesis, PRPP => histidine (M00026)
Threonine biosynthesis, aspartate => homoserine => threonine (M00018)
C5 isoprenoid biosynthesis, non-mevalonate pathway (M00096)
Leucine biosynthesis, 2-oxoisovalerate => 2-oxoisocaproate (M00432)
dTDP-L-Rha biosynthesis, Glc-1P => dTDP-L-Rha (M00793)
Ornithine-ammonia cycle (M00978)

[Related pathways]
Glycolysis / Gluconeogenesis; Citrate cycle (TCA cycle); Pentose phosphate pathway; Ascorbate and aldarate metabolism; Mycolic acid biosynthesis; Ubiquinone and other terpenoid-quinone biosynthesis; Arginine biosynthesis; Purine metabolism; Alanine, aspartate and glutamate metabolism; Glycine, serine and threonine metabolism; Monobactam biosynthesis; Cysteine and methionine metabolism; Valine, leucine and isoleucine degradation; Valine, leucine and isoleucine biosynthesis; Lysine biosynthesis; Penicillin and cephalosporin biosynthesis; Carbapenem biosynthesis; Histidine metabolism; Tryptophan metabolism; Phenylalanine, tyrosine and tryptophan biosynthesis; Novobiocin biosynthesis; Cyanoamino acid metabolism; Starch and sucrose metabolism; Streptomycin biosynthesis; Polyketide sugar unit biosynthesis; Acarbose and validamycin biosynthesis; Glycerophospholipid metabolism; alpha-Linolenic acid metabolism; Glyoxylate and dicarboxylate metabolism; Butanoate metabolism; Riboflavin metabolism; Pantothenate and CoA biosynthesis; Porphyrin metabolism; Terpenoid backbone biosynthesis; Biosynthesis of various plant secondary metabolites; Biosynthesis of enediyne antibiotics
